One subsystem of AGORA2 Escherichia coli P0301867 13, a genome-scale metabolic model of Escherichia coli P0301867 13, version 2.01: 18 reactions and 8 genes.

reaction | equation | compartment | EC | gene rule | PMID
Hydrolysis of L-alanyl-L-aspartate | L-alanyl-L-aspartate + Water ⇌ L-alanine + L-aspartate | cytosol | 3.4.11.23 | ECP030186713_RS01190 or ECP030186713_RS24605 or ECP030186713_RS13540 or ECP030186713_RS05845 or ECP030186713_RS01915 or ECP030186713_RS05180 or ECP030186713_RS14210 or (ECP030186713_RS25255 or ECP030186713_RS05180) | -
Hydrolysis of L-alanyl-L-glutamine | L-alanyl-L-glutamine + Water ⇌ L-alanine + L-glutamine | cytosol | 3.4.11.23 | ECP030186713_RS01190 or ECP030186713_RS24605 or ECP030186713_RS13540 or ECP030186713_RS05845 or ECP030186713_RS01915 or ECP030186713_RS05180 or ECP030186713_RS14210 or (ECP030186713_RS25255 or ECP030186713_RS05180) | -
Hydrolysis of L-alanyl-L-glutamate | L-alanyl-L-glutamate + Water ⇌ L-alanine + L-glutamate | cytosol | 3.4.11.23 | ECP030186713_RS01190 or ECP030186713_RS24605 or ECP030186713_RS13540 or ECP030186713_RS05845 or ECP030186713_RS01915 or ECP030186713_RS05180 or ECP030186713_RS14210 or (ECP030186713_RS05180 or ECP030186713_RS25255) | -
Hydrolysis of L-alanylglycine | L-alanylglycine + Water ⇌ L-alanine + Glycine | cytosol | 3.4.11.23 | ECP030186713_RS01190 or ECP030186713_RS24605 or ECP030186713_RS13540 or ECP030186713_RS05845 or ECP030186713_RS01915 or ECP030186713_RS05180 or ECP030186713_RS14210 or (ECP030186713_RS25255 or ECP030186713_RS05180) | -
Hydrolysis of L-alanyl-L-histidine | L-alanyl-L-histidine + Water ⇌ L-alanine + L-histidine | cytosol | 3.4.11.23 | ECP030186713_RS01190 or ECP030186713_RS24605 or ECP030186713_RS13540 or ECP030186713_RS05845 or ECP030186713_RS01915 or ECP030186713_RS05180 or ECP030186713_RS14210 or (ECP030186713_RS05180 or ECP030186713_RS25255) | -
Hydrolysis of L-alanyl-L-leucine | L-alanyl-L-leucine + Water ⇌ L-alanine + L-leucine | cytosol | 3.4.11.23 | ECP030186713_RS01190 or ECP030186713_RS24605 or ECP030186713_RS13540 or ECP030186713_RS05845 or ECP030186713_RS01915 or ECP030186713_RS05180 or ECP030186713_RS14210 or (ECP030186713_RS05180 or ECP030186713_RS25255) | -
Hydrolysis of L-alanyl-L-threonine | L-alanyl-L-threonine + Water ⇌ L-alanine + L-threonine | cytosol | 3.4.11.23 | ECP030186713_RS01190 or ECP030186713_RS24605 or ECP030186713_RS13540 or ECP030186713_RS05845 or ECP030186713_RS01915 or ECP030186713_RS05180 or ECP030186713_RS14210 or (ECP030186713_RS25255 or ECP030186713_RS05180) | -
Hydrolysis of L-methionyl-L-alanine | Water + L-methionyl-L-alanine ⇌ L-alanine + L-methionine | cytosol | 3.4.11.23 | ECP030186713_RS01190 or ECP030186713_RS24605 or ECP030186713_RS13540 or ECP030186713_RS05845 or ECP030186713_RS01915 or ECP030186713_RS05180 or ECP030186713_RS14210 or (ECP030186713_RS05180 or ECP030186713_RS25255) | -
Hydrolysis of Glycyl-L-methionine | Glycyl-L-methionine + Water ⇌ Glycine + L-methionine | cytosol | 3.4.11.23 | ECP030186713_RS01190 or ECP030186713_RS24605 or ECP030186713_RS13540 or ECP030186713_RS05845 or ECP030186713_RS01915 or ECP030186713_RS05180 or ECP030186713_RS14210 or (ECP030186713_RS05180 or ECP030186713_RS25255) | -
Hydrolysis of Glycyl-L-asparagine | Glycyl-L-asparagine + Water ⇌ L-asparagine + Glycine | cytosol | 3.4.11.23 | ECP030186713_RS01190 or ECP030186713_RS24605 or ECP030186713_RS13540 or ECP030186713_RS05845 or ECP030186713_RS01915 or ECP030186713_RS05180 or ECP030186713_RS14210 or (ECP030186713_RS05180 or ECP030186713_RS25255) | -
Hydrolysis of Glycyl-L-aspartate | Glycyl-L-aspartate + Water ⇌ L-aspartate + Glycine | cytosol | 3.4.11.23 | ECP030186713_RS01190 or ECP030186713_RS24605 or ECP030186713_RS13540 or ECP030186713_RS05845 or ECP030186713_RS01915 or ECP030186713_RS05180 or ECP030186713_RS14210 or (ECP030186713_RS05180 or ECP030186713_RS25255) | -
Hydrolysis of Glycyl-L-glutamine | Glycyl-L-glutamine + Water ⇌ L-glutamine + Glycine | cytosol | 3.4.11.23 | ECP030186713_RS01190 or ECP030186713_RS24605 or ECP030186713_RS13540 or ECP030186713_RS05845 or ECP030186713_RS01915 or ECP030186713_RS05180 or ECP030186713_RS14210 or (ECP030186713_RS25255 or ECP030186713_RS05180) | -
Hydrolysis of Glycyl-L-glutamate | Glycyl-L-glutamate + Water ⇌ L-glutamate + Glycine | cytosol | 3.4.11.23 | ECP030186713_RS01190 or ECP030186713_RS24605 or ECP030186713_RS13540 or ECP030186713_RS05845 or ECP030186713_RS01915 or ECP030186713_RS05180 or ECP030186713_RS14210 or (ECP030186713_RS05180 or ECP030186713_RS25255) | -
Hydrolysis of Glycylleucine | Glycylleucine + Water ⇌ Glycine + L-leucine | cytosol | 3.4.11.2 | ECP030186713_RS01190 or ECP030186713_RS24605 or ECP030186713_RS13540 or ECP030186713_RS05845 or ECP030186713_RS01915 or ECP030186713_RS05180 or ECP030186713_RS14210 or (ECP030186713_RS05180 or ECP030186713_RS25255) | -
Hydrolysis of Glycylphenylalanine | Glycylphenylalanine + Water ⇌ Glycine + L-phenylalanine | cytosol | 3.4.11.2 | ECP030186713_RS01190 or ECP030186713_RS24605 or ECP030186713_RS13540 or ECP030186713_RS05845 or ECP030186713_RS01915 or ECP030186713_RS05180 or ECP030186713_RS14210 or (ECP030186713_RS25255 or ECP030186713_RS05180) | -
Hydrolysis of Prolylglycine | Glycylproline + Water ⇌ Glycine + L-proline | cytosol | 3.4.13.18 | ECP030186713_RS01190 or ECP030186713_RS24605 or ECP030186713_RS13540 or ECP030186713_RS05845 or ECP030186713_RS01915 or ECP030186713_RS05180 or ECP030186713_RS14210 or (ECP030186713_RS05180 or ECP030186713_RS25255) | -
Hydrolysis of Glycyl-L-tyrosine | Glycyl-L-tyrosine + Water ⇌ Glycine + L-tyrosine | cytosol | 3.4.11.23 | ECP030186713_RS01190 or ECP030186713_RS24605 or ECP030186713_RS13540 or ECP030186713_RS05845 or ECP030186713_RS01915 or ECP030186713_RS05180 or ECP030186713_RS14210 or (ECP030186713_RS05180 or ECP030186713_RS25255) | -
Gly-Cys aminopeptidase | Gly-Cys + Water → L-cysteine + Glycine | cytosol | - | ECP030186713_RS01190 or ECP030186713_RS24605 or ECP030186713_RS13540 or ECP030186713_RS05845 or ECP030186713_RS01915 or ECP030186713_RS05180 or ECP030186713_RS14210 or (ECP030186713_RS25255 or ECP030186713_RS05180) | -

Genes: ECP030186713_RS01190, ECP030186713_RS24605, ECP030186713_RS13540, ECP030186713_RS05845, ECP030186713_RS01915, ECP030186713_RS05180, ECP030186713_RS14210, ECP030186713_RS25255

Subsystem: Peptide metabolism